Oxidative Phosphorylation (SMP0442477)

Organism: Bacteroides sp. 3_1_40A
Category: Metabolite Pathway / Metabolic
Propagated by homology from SMP0000936

Summary:
The process of oxidative phosphorylation involves multiple interactions of ubiquinone with succinic acid, resulting in a fumaric acid and ubiquinol. Ubiquinone interacts with succinic acid through a succinate:quinone oxidoreductase resulting in a fumaric acid an ubiquinol. This enzyme has various cofactors, ferroheme b, 2FE-2S, FAD, and 3Fe-4S iron-sulfur cluster. Then 2 ubiquinol interact with oxygen and 4 hydrogen ion through a cytochrome bd-I terminal oxidase resulting in a 4 hydrogen ion transferred into the periplasmic space, 2 water returned into the cytoplasm and 2 ubiquinone, which stay in the inner membrane. The ubiquinone interacts with succinic acid through a succinate:quinone oxidoreductase resulting in a fumaric acid an ubiquinol. Then 2 ubiquinol interacts with oxygen and 4 hydrogen ion through a cytochrome bd-II terminal oxidase resulting in a 4 hydrogen ion transferred into the periplasmic space, 2 water returned into the cytoplasm and 2 ubiquinone, which stay in the inner membrane. The ubiquinone interacts with succinic acid through a succinate:quinone oxidoreductase resulting in a fumaric acid an ubiquinol. The 2 ubiquinol interact with oxygen and 8 hydrogen ion through a cytochrome bo terminal oxidase resulting in a 8 hydrogen ion transferred into the periplasmic space, 2 water returned into the cytoplasm and 2 ubiquinone, which stays in the inner membrane. The ubiquinone then interacts with 5 hydrogen ion through a NADH dependent ubiquinone oxidoreductase I resulting in NAD, hydrogen ion released into the periplasmic space and an ubiquinol. The ubiquinol is then processed reacting with oxygen, and 4 hydrogen through a ion cytochrome bd-I terminal oxidase resulting in 4 hydrogen ions released into the periplasmic space, 2 water molecules into the cytoplasm and 2 ubiquinones. The ubiquinone then interacts with 5 hydrogen ion through a NADH dependent ubiquinone oxidoreductase I resulting in NAD, hydrogen ion released into the periplasmic space and an ubiquinol. The 2 ubiquinol interact with oxygen and 8 hydrogen ion through a cytochrome bo terminal oxidase resulting in a 8 hydrogen ion transferred into the periplasmic space, 2 water returned into the cytoplasm and 2 ubiquinone, which stays in the inner membrane.